One subsystem of ModelinRefCondition_sqdg183_6_9_12_c (bgoli/cbmpy-dev), a genome-scale metabolic model of an organism or community that the file does not name: 44 reactions.
The model file names no subsystems; reactions are grouped by the subsystem or pathway that their identifiers have in BiGG, VMH, KEGG or MetaCyc, so a group may be only a fragment of its pathway.

1. calcium (Ca+2) transport via diffusion (extracellular to periplasm), EC 3.6.3.8
   Calcium [extracellular space] <-> Calcium [periplasm]

2. L-glutamate transport via diffusion (extracellular to periplasm)
   L-Glutamate [extracellular space] <-> L-Glutamate [periplasm]

3. Glycine transport via diffusion (extracellular to periplasm)
   Glycine [extracellular space] <-> Glycine [periplasm]

4. L-glutamine transport via diffusion (extracellular to periplasm)
   L-Glutamine [extracellular space] <-> L-Glutamine [periplasm]

5. iron (II) transport via diffusion (extracellular to periplasm)
   Fe2+ [extracellular space] <-> Fe2+ [periplasm]

6. molybdate transport via diffusion (extracellular to periplasm)
   Molybdate [extracellular space] <-> Molybdate [periplasm]

7. H2O transport via diffusion (extracellular to periplasm)
   H2O [extracellular space] <-> H2O [periplasm]

8. proton transport via diffusion (extracellular to periplasm)
   H+ [extracellular space] <-> H+ [periplasm]

9. Malate transport via diffusion (extracellular to periplasm)
   L-Malate [extracellular space] <-> L-Malate [periplasm]

10. pyruvate transport via diffusion (extracellular to periplasm)
   Pyruvate [extracellular space] <-> Pyruvate [periplasm]

11. alpha-ketoglutarate transport via diffusion (extracellular to periplasm)
   2-Oxoglutarate [extracellular space] <-> 2-Oxoglutarate [periplasm]

12. hydrogen transport
   H2 [extracellular space] <-> H2 [periplasm]

13. sucrose transport transport via diffusion (extracellular to periplasm)
   Sucrose [extracellular space] <-> Sucrose [periplasm]

14. glucose transport via diffusion (extracellular to periplasm)
   D-Glucose [extracellular space] <-> D-Glucose [periplasm]

15. L-leucine transport via diffusion (extracellular to periplasm)
   L-Leucine [extracellular space] <-> L-Leucine [periplasm]

16. copper (Cu+2) transport via diffusion (extracellular to periplasm)
   Cu2+ [extracellular space] <-> Cu2+ [periplasm]

17. L-alanine transport via diffusion (extracellular to periplasm)
   L-Alanine [extracellular space] <-> L-Alanine [periplasm]

18. ammonia transport via diffusion (extracellular to periplasm)
   Ammonium [extracellular space] <-> Ammonium [periplasm]

19. L-arginine transport via diffusion (extracellular to periplasm)
   L-Arginine [extracellular space] <-> L-Arginine [periplasm]

20. sulfate transport via diffusion (extracellular to periplasm)
   Sulfate [extracellular space] <-> Sulfate [periplasm]

21. spermidine transport via diffusion (extracellular to periplasm)
   Spermidine [extracellular space] <-> Spermidine [periplasm]

22. L-proline transport via diffusion (extracellular to periplasm)
   L-Proline [extracellular space] <-> L-Proline [periplasm]

23. putrescine transport via diffusion (extracellular to periplasm)
   Putrescine [extracellular space] <-> Putrescine [periplasm]

24. Ethanol transport via diffusion (extracellular to periplasm)
   Ethanol [extracellular space] <-> Ethanol [periplasm]

25. L-histidine transport via diffusion (extracellular to periplasm)
   L-Histidine [extracellular space] <-> L-Histidine [periplasm]

26. oxygen transport via diffusion (extracellular to periplasm)
   O2 [extracellular space] <-> O2 [periplasm]

27. iron (III) transport via diffusion (extracellular to periplasm)
   Fe3+ [extracellular space] <-> Fe3+ [periplasm]

28. acetate transport via diffusion (extracellular to periplasm)
   Acetate [extracellular space] <-> Acetate [periplasm]

29. Manganese (Mn+2) transport via diffusion (extracellular to periplasm)
   Mn2+ [extracellular space] <-> Mn2+ [periplasm]

30. sodium transport via diffusion (extracellular to periplasm)
   Sodium [extracellular space] <-> Sodium [periplasm]

31. L-lysine transport via diffusion (extracellular to periplasm)
   L-Lysine [extracellular space] <-> L-Lysine [periplasm]

32. Urea transport via diffusion (extracellular to periplasm)
   Urea [extracellular space] <-> Urea [periplasm]

33. nitrate transport via diffusion (extracellular to periplasm)
   Nitrate [extracellular space] <-> Nitrate [periplasm]

34. fumarate transport via diffusion (extracellular to periplasm)
   Fumarate [extracellular space] <-> Fumarate [periplasm]

35. D-fructose transport via diffusion (extracellular to periplasm)
   D-Fructose [extracellular space] <-> D-Fructose [periplasm]

36. cobalt (Co+2) transport via diffusion (extracellular to periplasm)
   Co2+ [extracellular space] <-> Co2+ [periplasm]

37. succinate transport via diffusion (extracellular to periplasm)
   Succinate [extracellular space] <-> Succinate [periplasm]

38. Cyanate transport via diffusion (extracellular to periplasm)
   Cyanate [extracellular space] <-> Cyanate [periplasm]

39. phosphate transport via diffusion (extracellular to periplasm)
   Phosphate [extracellular space] <-> Phosphate [periplasm]

40. citrate transport via diffusion (extracellular to periplasm)
   Citrate [extracellular space] <-> Citrate [periplasm]

41. L-serine transport via diffusion (extracellular to periplasm)
   L-Serine [extracellular space] <-> L-Serine [periplasm]

42. CO2 transport via diffusion (extracellular to periplasm)
   CO2 [extracellular space] <-> CO2 [periplasm]

43. zinc (Zn+2) transport via diffusion (extracellular to periplasm)
   Zinc [extracellular space] <-> Zinc [periplasm]

44. magnesium (Mg+2) transport via diffusion (extracellular to periplasm)
   magnesium [extracellular space] <-> magnesium [periplasm]

Subsystem: Transport, Outer Membrane Porin